Lactobacillus casei strain N87 (Tjmoutinho/Lactobacillus): Ascorbate and aldarate metabolism
Organism: Lacticaseibacillus casei
3 reactions and 3 genes.
The model file names no subsystems; reactions are grouped by the subsystem or pathway that their identifiers have in BiGG, VMH, KEGG or MetaCyc, so a group may be only a fragment of its pathway.

reaction | equation | compartment | EC | gene rule | PMID
rxn03887_c: galactarate hydro-lyase (5-dehydro-4-deoxy-D-glucarate-forming) | D-Mucic acid => H2O + 5-Dehydro-4-deoxy-D-glucarate | cytosol | 4.2.1.42 | 1582__SBML_DOT.SBML_DOT__peg_._2130 | -
rxn07492_c: L-ascorbate 6-phosphate lactonase | H2O + L-Ascorbate 6-phosphate => 3-keto-L-gulonate-6-phosphate | cytosol | 3.1.1.- | 1582__SBML_DOT.SBML_DOT__peg_._691 | -
rxn07493_c: rxn07493 | Phosphate + H+ + GDP-L-galactose <=> GDP + L-Galactose 1-phosphate | cytosol | 2.7.7.-, 2.7.7.69 | 1582__SBML_DOT.SBML_DOT__peg_._2669 | -